Organism: Saccharomyces cerevisiae S288C
Source: YMDB

Proteins
Probable 1-acyl-sn-glycerol-3-phosphate acyltransferase (SLC1, YDL052C, P33333); Glycerol-3-phosphate O-acyltransferase 1 (GPT1, YBL011W, P32784); Glycerol-3-phosphate O-acyltransferase 2 (GPT2, YKR067W, P36148); Lysophospholipid acyltransferase (ALE1, YOR175C, Q08548); CDP-diacylglycerol--glycerol-3-phosphate 3-phosphatidyltransferase (PGS1, YCL004W, P25578); Phosphatidate cytidylyltransferase (CDS1, YBR029C, P38221); Cardiolipin synthase (CRD1, YDL142C, Q07560); Lipase 5 (TGL5, YOR081C, Q12043); Lipase 4 (TGL4, YKR089C, P36165); Phosphatidylglycerophosphatase GEP4, mitochondrial (GEP4, YHR100C, P38812); Taz1p (N1NWI7); Cld1p (N1P9W4); Mitochondrial distribution and morphology protein 35 (MDM35, YKL053C-A, O60200); Mitochondrial distribution and morphology protein 10 (MDM10, YAL010C, P18409); Maintenance of mitochondrial morphology protein 1 (MMM1, YLL006W, P41800); Mitochondrial distribution and morphology protein 34 (MDM34, YGL219C, P53083); Phosphatidate cytidylyltransferase, mitochondrial (TAM41, YGR046W, P53230); Protein UPS1, mitochondrial (UPS1, YLR193C, Q05776); Lysophosphatidic acid:oleoyl-CoA acyltransferase 1 (LOA1, YPR139C, Q06508); Mitochondrial distribution and morphology protein 12 (MDM12, YOL009C, Q92328)

Metabolites
Coenzyme A; Glycerol 3-phosphate; Pyrophosphate; LPA(16:0/0:0); Cytidine triphosphate; Palmityl-CoA; Dihydroxyacetone phosphate; Cytidine monophosphate; NADPH; NADP; hexadec-2-enoyl-CoA; palmitoyl-CoA; hydron; water; phosphate; PA(16:0/16:1(9Z)); CL(14:1(9Z)/15:1(11Z)/15:1(11Z)/28:1(11Z)); 1-MLCL(0:0/16:0/16:0/16:0); 2-MLCL(16:0/16:0/16:0/0:0); CDP-DG(14:1(9Z)/15:1(11Z)); CDP-DG(15:1(11Z)/28:1(11Z)); PA(14:1(9Z)/15:1(11Z)); PGP(16:0/16:0); PG(16:0/16:0); Glycerone phosphate

Reactions of these enzymes among the pathway's metabolites
1. PA(14:1(9Z)/15:1(11Z)) + Hydrogen Ion + Cytidine triphosphate => Pyrophosphate + CDP-DG(14:1(9Z)/15:1(11Z)); enzyme: Phosphatidate cytidylyltransferase (CDS1), Phosphatidate cytidylyltransferase, mitochondrial (TAM41)
2. CDP-DG(14:1(9Z)/15:1(11Z)) + Glycerol 3-phosphate => PGP(16:0/16:0) + Hydrogen Ion + Cytidine monophosphate; enzyme: CDP-diacylglycerol--glycerol-3-phosphate 3-phosphatidyltransferase (PGS1)
3. PGP(16:0/16:0) + water => phosphate + PG(16:0/16:0); enzyme: Phosphatidylglycerophosphatase GEP4, mitochondrial (GEP4)
4. PG(16:0/16:0) + CDP-DG(15:1(11Z)/28:1(11Z)) => Cytidine monophosphate + Hydrogen Ion + CL(14:1(9Z)/15:1(11Z)/15:1(11Z)/28:1(11Z)); enzyme: Cardiolipin synthase (CRD1)
5. CL(14:1(9Z)/15:1(11Z)/15:1(11Z)/28:1(11Z)) => 1-MLCL(0:0/16:0/16:0/16:0); enzyme: Cld1p (N1P9W4)
6. 2-MLCL(16:0/16:0/16:0/0:0) => CL(14:1(9Z)/15:1(11Z)/15:1(11Z)/28:1(11Z)); enzyme: Taz1p (N1NWI7)

Pathway: Cardiolipin Biosynthesis CL(14:1(9Z)/15:1(11Z)/15:1(11Z)/28:1(11Z)) (PW010832)